# Biosynthesis of amino acids - Dendrobates tinctorius (dyeing poison frog)
KEGG pathway dtc01230
Organism: Dendrobates tinctorius (dyeing poison frog) (Eukaryotes > Animals > Amphibians > Anura)
The steps and any description are KEGG's general ones. This genome's genes are matched to them by orthology.
Class: Pathway map

Glycolysis, core module involving three-carbon compounds (module M00002, complete in this genome):
(1) Glycerone phosphate <=> D-Glyceraldehyde 3-phosphate. D-Glyceraldehyde 3-phosphate <=> Glycerone phosphate (R01015, EC 5.3.1.1). Catalysed by triosephosphate isomerase (TIM): TPI1 (141056239).
(2) D-Glyceraldehyde 3-phosphate <=> 3-Phospho-D-glyceroyl phosphate. D-Glyceraldehyde 3-phosphate + Orthophosphate + NAD+ <=> 3-Phospho-D-glyceroyl phosphate + NADH + H+ (R01061, EC 1.2.1.12). Catalysed by glyceraldehyde 3-phosphate dehydrogenase (phosphorylating): GAPDH (141056220).
(3) 3-Phospho-D-glyceroyl phosphate <=> 3-Phospho-D-glycerate. ATP + 3-Phospho-D-glycerate <=> ADP + 3-Phospho-D-glyceroyl phosphate (R01512, EC 2.7.2.3). Catalysed by phosphoglycerate kinase: 141073628.
(4) 3-Phospho-D-glycerate <=> 2-Phospho-D-glycerate. 2-Phospho-D-glycerate <=> 3-Phospho-D-glycerate (R01518, EC 5.4.2.11). Catalysed by 2,3-bisphosphoglycerate-dependent phosphoglycerate mutase: PGAM1 (141056167), PGAM2 (141100294).
(5) 2-Phospho-D-glycerate <=> Phosphoenolpyruvate. 2-Phospho-D-glycerate <=> Phosphoenolpyruvate + H2O (R00658, EC 4.2.1.11). Catalysed by enolase 1/2/3: 141050284, ENO1 (141097868); enolase 4: ENO4 (141060363).
(6) Phosphoenolpyruvate => Pyruvate. ATP + Pyruvate <=> ADP + Phosphoenolpyruvate (R00200, EC 2.7.1.40). Catalysed by pyruvate kinase: PKM (141093018); pyruvate kinase isozymes R/L: PKLR (141055665).

Urea cycle (module M00029, complete in this genome):
(1) Ammonia => Carbamoyl phosphate. 2 ATP + Ammonia + CO2 + H2O <=> 2 ADP + Orthophosphate + Carbamoyl phosphate (R00149, EC 6.3.4.16). Catalysed by carbamoyl-phosphate synthase (ammonia): CPS1 (141056759).
(2) Carbamoyl phosphate + L-Ornithine => L-Citrulline. Carbamoyl phosphate + L-Ornithine <=> Orthophosphate + L-Citrulline (R01398, EC 2.1.3.3). Catalysed by ornithine carbamoyltransferase: OTC (141080647).
(3) L-Citrulline + L-Aspartate => N-(L-Arginino)succinate. ATP + L-Citrulline + L-Aspartate <=> AMP + Diphosphate + N-(L-Arginino)succinate (R01954, EC 6.3.4.5). Catalysed by argininosuccinate synthase: ASS1 (141059800).
(4) N-(L-Arginino)succinate => L-Arginine + Fumarate. N-(L-Arginino)succinate <=> Fumarate + L-Arginine (R01086, EC 4.3.2.1). Catalysed by argininosuccinate lyase: ASL (141069408).
(5) L-Arginine => L-Ornithine + Urea. L-Arginine + H2O <=> L-Ornithine + Urea (R00551, EC 3.5.3.1). Catalysed by arginase: ARG2 (141082825), ARG1 (141089421).

Citrate cycle, first carbon oxidation, oxaloacetate => 2-oxoglutarate (module M00010, complete in this genome):
(1) Oxaloacetate + Acetyl-CoA => Citrate. Citrate + CoA <=> Acetyl-CoA + H2O + Oxaloacetate (R00351, EC 2.3.3.1). Catalysed by citrate synthase: CS (141076121).
(2) Citrate => Isocitrate. Citrate <=> cis-Aconitate + H2O (R01325, EC 4.2.1.3). Catalysed by aconitate hydratase: ACO2 (141052256), ACO1 (141055767). Then: Isocitrate <=> cis-Aconitate + H2O (R01900, EC 4.2.1.3). Catalysed by aconitate hydratase: ACO2, ACO1. Alternatively: Citrate <=> Isocitrate (R01324, EC 4.2.1.3). Catalysed by aconitate hydratase: ACO2, ACO1.
(3) Isocitrate => 2-Oxoglutarate. Isocitrate + NADP+ <=> Oxalosuccinate + NADPH + H+ (R01899, EC 1.1.1.42). Catalysed by isocitrate dehydrogenase: IDH1 (141067753), IDH2 (141084159). Then: Oxalosuccinate <=> 2-Oxoglutarate + CO2 (R00268, EC 1.1.1.42). Catalysed by isocitrate dehydrogenase: IDH1, IDH2. Alternatively: Isocitrate + NADP+ <=> 2-Oxoglutarate + CO2 + NADPH + H+ (R00267, EC 1.1.1.42). Catalysed by isocitrate dehydrogenase: IDH1, IDH2. Alternatively: Isocitrate + NAD+ <=> 2-Oxoglutarate + CO2 + NADH + H+ (R00709, EC 1.1.1.41). Catalysed by isocitrate dehydrogenase (NAD+): IDH3B (141075693), IDH3A (141092989), IDH3G (141101603).

Serine biosynthesis, glycerate-3P => serine (module M00020, complete in this genome):
(1) 3-Phospho-D-glycerate <=> 3-Phosphonooxypyruvate. 3-Phospho-D-glycerate + NAD+ <=> 3-Phosphonooxypyruvate + NADH + H+ (R01513, EC 1.1.1.95). Catalysed by D-3-phosphoglycerate dehydrogenase / 2-oxoglutarate reductase: PHGDH (141073144).
(2) 3-Phosphonooxypyruvate <=> O-Phospho-L-serine. O-Phospho-L-serine + 2-Oxoglutarate <=> 3-Phosphonooxypyruvate + L-Glutamate (R04173, EC 2.6.1.52). Catalysed by phosphoserine aminotransferase: PSAT1 (141048326).
(3) O-Phospho-L-serine => L-Serine. O-Phospho-L-serine + H2O <=> L-Serine + Orthophosphate (R00582, EC 3.1.3.3). Catalysed by phosphoserine phosphatase: PSPH (141069422).

Proline biosynthesis, glutamate => proline (module M00015, complete in this genome):
(1) L-Glutamate => L-Glutamyl 5-phosphate. ATP + L-Glutamate <=> ADP + L-Glutamyl 5-phosphate (R00239, EC 2.7.2.11). Catalysed by delta-1-pyrroline-5-carboxylate synthetase: ALDH18A1 (141056115).
(2) L-Glutamyl 5-phosphate => L-Glutamate 5-semialdehyde. L-Glutamate 5-semialdehyde + Orthophosphate + NADP+ <=> L-Glutamyl 5-phosphate + NADPH + H+ (R03313, EC 1.2.1.41). Catalysed by delta-1-pyrroline-5-carboxylate synthetase: ALDH18A1.
(3) L-Glutamate 5-semialdehyde => (S)-1-Pyrroline-5-carboxylate. L-Glutamate 5-semialdehyde <=> (S)-1-Pyrroline-5-carboxylate + H2O (R03314). Non-enzymatic.
(4) (S)-1-Pyrroline-5-carboxylate => L-Proline. L-Proline + NADP+ <=> (S)-1-Pyrroline-5-carboxylate + NADPH + H+ (R01251, EC 1.5.1.2). Catalysed by pyrroline-5-carboxylate reductase: PYCR3 (141091597), PYCR1 (141100031).

Cysteine biosynthesis, homocysteine + serine => cysteine (module M00338, complete in this genome):
(1) L-Serine + L-Homocysteine => L-Cystathionine. L-Serine + L-Homocysteine <=> L-Cystathionine + H2O (R01290, EC 4.2.1.22). Catalysed by cystathionine beta-synthase: CBS (141077929).
(2) L-Cystathionine => L-Cysteine. L-Cystathionine + H2O <=> L-Cysteine + Ammonia + 2-Oxobutanoate (R01001, EC 4.4.1.1). Catalysed by cystathionine gamma-lyase: CTH (141048781).

Pentose phosphate pathway, non-oxidative phase, fructose-6P => ribose-5P (module M00007, partly present):
(1) D-Fructose 6-phosphate + D-Glyceraldehyde 3-phosphate <=> D-Erythrose 4-phosphate + D-Xylulose 5-phosphate (R01067, EC 2.2.1.1). Catalysed by transketolase: TKT (141088219), TKTL1 (141101621).
(2) D-Erythrose 4-phosphate + D-Fructose 6-phosphate <=> Sedoheptulose 7-phosphate + D-Glyceraldehyde 3-phosphate. Sedoheptulose 7-phosphate + D-Glyceraldehyde 3-phosphate <=> D-Erythrose 4-phosphate + D-Fructose 6-phosphate (R08575, EC 2.2.1.2). Catalysed by transaldolase: TALDO1 (141058226).
(3) Sedoheptulose 7-phosphate + D-Glyceraldehyde 3-phosphate <=> D-Ribose 5-phosphate + D-Xylulose 5-phosphate (R01641, EC 2.2.1.1). Catalysed by transketolase: TKT, TKTL1.
(4) D-Xylulose 5-phosphate <=> D-Ribulose 5-phosphate. D-Ribulose 5-phosphate <=> D-Xylulose 5-phosphate (R01529, EC 5.1.3.1). Catalysed by ribulose-phosphate 3-epimerase: RPE (141056747).
(5) D-Ribulose 5-phosphate <=> D-Ribose 5-phosphate. Reaction R01056. No gene is listed for this step.

Further reactions:
3-Methyl-2-oxobutanoic acid <=> L-Valine. L-Valine + 2-Oxoglutarate <=> 3-Methyl-2-oxobutanoic acid + L-Glutamate (R01214, EC 2.6.1.42). Catalysed by branched-chain amino acid aminotransferase: BCAT1 (141048456), BCAT2 (141085606).
(S)-3-Methyl-2-oxopentanoic acid <=> L-Isoleucine. L-Isoleucine + 2-Oxoglutarate <=> (S)-3-Methyl-2-oxopentanoic acid + L-Glutamate (R02199, EC 2.6.1.42). Catalysed by branched-chain amino acid aminotransferase: BCAT1, BCAT2.
L-Homocysteine => L-Methionine. 5-Methyltetrahydrofolate + L-Homocysteine <=> Tetrahydrofolate + L-Methionine (R00946, EC 2.1.1.13). Catalysed by 5-methyltetrahydrofolate--homocysteine methyltransferase: MTR (141063467).
L-Glutamate => N-Acetyl-L-glutamate. Acetyl-CoA + L-Glutamate <=> CoA + N-Acetyl-L-glutamate (R00259, EC 2.3.1.1). Catalysed by N-acetylglutamate synthase: NAGS (141086607).
L-Threonine => 2-Oxobutanoate. L-Threonine <=> 2-Oxobutanoate + Ammonia (R00996, EC 4.3.1.19). Catalysed by threonine dehydratase: 141088724; L-serine/L-threonine ammonia-lyase: SDS (141096148), SDSL (141096149).
L-Methionine => S-Adenosyl-L-methionine. Orthophosphate + Diphosphate + S-Adenosyl-L-methionine <=> ATP + L-Methionine + H2O (R00177, EC 2.5.1.6). Catalysed by S-adenosylmethionine synthetase: MAT2B (141074987), 141088654, MAT2A (141100244).
N-Acetylornithine => L-Ornithine. N-Acetylornithine + H2O <=> Acetate + L-Ornithine (R00669, EC 3.5.1.14). Catalysed by aminoacylase: ACY1 (141077521).
D-Fructose 6-phosphate <=> D-Fructose 1,6-bisphosphate. ATP + D-Fructose 6-phosphate <=> ADP + D-Fructose 1,6-bisphosphate (R00756, EC 2.7.1.11). Catalysed by 6-phosphofructokinase 1: 141049869, PFKM (141091252), PFKP (141095574).
D-Fructose 1,6-bisphosphate <=> D-Glyceraldehyde 3-phosphate. D-Fructose 1,6-bisphosphate <=> Glycerone phosphate + D-Glyceraldehyde 3-phosphate (R01068, EC 4.1.2.13). Catalysed by fructose-bisphosphate aldolase, class I: ALDOA (141050738), ALDOC (141080367), 141100091.
Phenylpyruvate => L-Phenylalanine. L-Phenylalanine + 2-Oxoglutarate <=> Phenylpyruvate + L-Glutamate (R00694, EC 2.6.1.1). Catalysed by aspartate aminotransferase, cytoplasmic: GOT1 (141056131), 141060779; aspartate aminotransferase, mitochondrial: GOT2 (141077423).
3-(4-Hydroxyphenyl)pyruvate => L-Tyrosine. L-Tyrosine + 2-Oxoglutarate <=> 3-(4-Hydroxyphenyl)pyruvate + L-Glutamate (R00734, EC 2.6.1.1). Catalysed by aspartate aminotransferase, cytoplasmic: GOT1, 141060779; aspartate aminotransferase, mitochondrial: GOT2.
D-Ribose 5-phosphate => 5-Phospho-alpha-D-ribose 1-diphosphate. ATP + D-Ribose 5-phosphate <=> AMP + 5-Phospho-alpha-D-ribose 1-diphosphate (R01049, EC 2.7.6.1). Catalysed by ribose-phosphate pyrophosphokinase: 141052675, PRPS2 (141098401).
Pyruvate => Oxaloacetate. ATP + Pyruvate + HCO3- <=> ADP + Orthophosphate + Oxaloacetate (R00344, EC 6.4.1.1). Catalysed by pyruvate carboxylase: PC (141092380).
L-Aspartate <=> Oxaloacetate. L-Aspartate + 2-Oxoglutarate <=> Oxaloacetate + L-Glutamate (R00355, EC 2.6.1.1). Catalysed by aspartate aminotransferase, cytoplasmic: GOT1, 141060779; aspartate aminotransferase, mitochondrial: GOT2.
L-Aspartate => L-Asparagine. ATP + L-Aspartate + L-Glutamine + H2O <=> AMP + Diphosphate + L-Asparagine + L-Glutamate (R00578, EC 6.3.5.4). Catalysed by asparagine synthase (glutamine-hydrolysing): 141095773.
L-Glutamate => L-Glutamine. ATP + L-Glutamate + Ammonia <=> ADP + Orthophosphate + L-Glutamine (R00253, EC 6.3.1.2). Catalysed by glutamine synthetase: 141046649, GLUL (141085778).
L-Threonine <=> Glycine. L-Threonine <=> Glycine + Acetaldehyde (R00751, EC 4.1.2.48). Catalysed by threonine aldolase: 141072607.
Glycine <=> L-Serine. 5,10-Methylenetetrahydrofolate + Glycine + H2O <=> Tetrahydrofolate + L-Serine (R00945, EC 2.1.2.1). Catalysed by glycine hydroxymethyltransferase: SHMT1 (141069134), SHMT2 (141091319).
L-Serine => Pyruvate. L-Serine <=> Pyruvate + Ammonia (R00220, EC 4.3.1.17, 4.3.1.19). Catalysed by threonine dehydratase: 141088724; L-serine/L-threonine ammonia-lyase: SDS, SDSL.
(S)-1-Pyrroline-5-carboxylate => L-Proline. L-Proline + NAD+ <=> (S)-1-Pyrroline-5-carboxylate + NADH + H+ (R01248, EC 1.5.1.2). Catalysed by pyrroline-5-carboxylate reductase: PYCR3, PYCR1.
L-Phenylalanine => L-Tyrosine. Tetrahydrobiopterin + L-Phenylalanine + Oxygen <=> Dihydrobiopterin + L-Tyrosine + H2O (R01795, EC 1.14.16.1). Catalysed by phenylalanine-4-hydroxylase: PAH (141088926).
L-Leucine <=> 4-Methyl-2-oxopentanoate. L-Leucine + 2-Oxoglutarate <=> 4-Methyl-2-oxopentanoate + L-Glutamate (R01090, EC 2.6.1.42). Catalysed by branched-chain amino acid aminotransferase: BCAT1, BCAT2.

Modules complete in this genome:
Serine biosynthesis, glycerate-3P => serine (M00020)
Urea cycle (M00029)
Cysteine biosynthesis, homocysteine + serine => cysteine (M00338)
Citrate cycle, first carbon oxidation, oxaloacetate => 2-oxoglutarate (M00010)
Glycolysis, core module involving three-carbon compounds (M00002)
PRPP biosynthesis, ribose-5P => PRPP (M00005)
Proline biosynthesis, glutamate => proline (M00015)
Arginine biosynthesis, ornithine => arginine (M00844)
